Path2Models BMID000000142318: Selenocompound metabolism
Organism: Staphylococcus lugdunensis (strain N920143)
8 reactions and 8 genes.
The model assigns no subsystems; reactions are grouped by the KEGG pathway of their KEGG reaction, so a group may be only a fragment of its pathway. Arrows are two-way because the pipeline did not curate directions.

reaction | equation | compartment | EC | gene rule | PMID
MNXR15372_i: Hydrogen selenide:NADP+ oxidoreductase | 2 H(+) + 3 H2O + 3 NADP(+) + hydrogen selenide <=> 5 H(+) + selenous acid + 3 NADPH | intracellular | 1.8.1.2, 1.8.1.9 | SLUG_06580 or SLUG_20350 | -
MNXR57189_i: L-selenocysteine selenide-lyase (L-alanine-forming) | H(+) + L-alanine zwitterion + an oxidized electron acceptor + hydrogen selenide <=> AH2 + L-selenocysteine zwitterion | intracellular | 4.4.1.16 | SLUG_19770 | -
MNXR55908_i: ATP:selenate adenylyltransferase | 2 H(+) + selenic acid + ATP <=> 2 H(+) + diphosphate(3-) + adenosine 5'-phosphoselenate | intracellular | 2.7.7.4 | SLUG_03560 | -
MNXR59708_i: Selenomethionine:tRNAMet ligase (AMP-forming) | diphosphate(3-) + AMP + Sem-tRNA(Met) <=> L-selenomethionine + ATP + tRNA(Met) | intracellular | 6.1.1.10 | SLUG_23180 | -
MNXR61122_i: 5-methyltetrahydropteroyltri-L-glutamate:L-selenohomocysteine Se-methyltransferase | 5 H(+) + L-selenomethionine + tetrahydropteroyltri-L-glutamate(4-) <=> 5 H(+) + selenohomocysteine + 5-methyltetrahydropteroyltri-L-glutamate(4-) | intracellular | 2.1.1.13, 2.1.1.14 | SLUG_23990 | -
MNXR15847_i: Selenocystathionine L-homocysteine-lyase (deaminating) | 2 H(+) + NH4(+) + pyruvate + selenohomocysteine <=> 2 H(+) + L-selenocystathionine + H2O | intracellular | 4.4.1.8 | SLUG_02260 or SLUG_23970 | -
MNXR61123_i: Se-methyl-L-selenocysteine methaneselenol-lyase (deaminating; pyruvate-forming) | H2O + Se-methyl-L-selenocysteine zwitterion <=> NH4(+) + pyruvate + methylselenol | intracellular | 4.4.1.16 | SLUG_19770 | -
MNXR61128_i: methaneselenol:NADP+ oxidoreductase | 2 H2O + 2 NADP(+) + methylselenol <=> 2 H(+) + Methylselenic acid + 2 NADPH | intracellular | 1.8.1.9 | SLUG_06580 or SLUG_20350 | -

Genes: SLUG_06580, SLUG_20350, SLUG_23180, SLUG_19770, SLUG_03560, SLUG_02260, SLUG_23970, SLUG_23990